Achromobacter xylosoxidans GCA_022488505.1 (cristalzucsd/Achromobacter_xylosoxidans): Murein Biosynthesis
Organism: Achromobacter xylosoxidans
14 reactions and 12 genes.
The model file names no subsystems; reactions are grouped by the subsystem or pathway that their identifiers have in BiGG, VMH, KEGG or MetaCyc, so a group may be only a fragment of its pathway.

1. Murein polymerizing transglycosylase
   2 Undecaprenyl-diphospho-N-acetylmuramoyl-(N-acetylglucosamine)-L-ala-D-glu-meso-2,6-diaminopimeloyl-D-ala-D-ala [cytoplasm] => 2 H+ [cytoplasm] + Two linked disacharide pentapeptide murein units (uncrosslinked, middle of chain) [periplasm] + 2 Undecaprenyl diphosphate [cytoplasm]
   Genes: (G_MCH4589732__46__1 [MCH4589732.1] and G_MCH4590173__46__1 [MCH4590173.1]) or (G_MCH4589715__46__1 [MCH4589715.1] and G_MCH4589732__46__1 [MCH4589732.1]) or (G_MCH4585780__46__1 [MCH4585780.1] and G_MCH4589732__46__1 [MCH4589732.1]) or (G_MCH4587111__46__1 [MCH4587111.1] and G_MCH4589732__46__1 [MCH4589732.1])
   MetaNetX MNXR143249

2. Murein polymerizing transglycosylase 2 (three linked units)
   Two linked disacharide pentapeptide murein units (uncrosslinked, middle of chain) [periplasm] + Undecaprenyl-diphospho-N-acetylmuramoyl-(N-acetylglucosamine)-L-ala-D-glu-meso-2,6-diaminopimeloyl-D-ala-D-ala [cytoplasm] => H+ [cytoplasm] + Undecaprenyl diphosphate [cytoplasm] + Three linked disacharide pentapeptide murein units (uncrosslinked, middle of chain) [periplasm]
   Genes: (G_MCH4589732__46__1 [MCH4589732.1] and G_MCH4590173__46__1 [MCH4590173.1]) or (G_MCH4589715__46__1 [MCH4589715.1] and G_MCH4589732__46__1 [MCH4589732.1]) or (G_MCH4585780__46__1 [MCH4585780.1] and G_MCH4589732__46__1 [MCH4589732.1]) or (G_MCH4587111__46__1 [MCH4587111.1] and G_MCH4589732__46__1 [MCH4589732.1])
   MetaNetX MNXR143250

3. Murein crosslinking transpeptidase 1A:(A2pm->D-ala) (periplasm)
   Three linked disacharide pentapeptide murein units (uncrosslinked, middle of chain) => Three disacharide linked murein units (pentapeptide crosslinked tetrapeptide (A2pm->D-ala) tetrapeptide corsslinked tetrapeptide (A2pm->D-ala)) (middle of chain) + 2 D-Alanine  (periplasm)
   Genes: (G_MCH4589934__46__1 [MCH4589934.1] and G_MCH4588938__46__1 [MCH4588938.1] and G_MCH4589715__46__1 [MCH4589715.1]) or (G_MCH4589934__46__1 [MCH4589934.1] and G_MCH4588938__46__1 [MCH4588938.1] and G_MCH4587111__46__1 [MCH4587111.1])
   MetaNetX MNXR143205

4. Murein D,D-carboxypeptidase (murein5px4px4p) (periplasm), EC 3.4.16.4
   H2O + Three disacharide linked murein units (pentapeptide crosslinked tetrapeptide (A2pm->D-ala) tetrapeptide corsslinked tetrapeptide (A2pm->D-ala)) (middle of chain) => D-Alanine + Three disacharide linked murein units (tetrapeptide crosslinked tetrapeptide (A2pm->D-ala) & tetrapeptide corsslinked tetrapeptide (A2pm->D-ala)) (middle of chain)  (periplasm)
   Genes: G_MCH4588359__46__1 [MCH4588359.1] or G_MCH4587001__46__1 [MCH4587001.1] or G_MCH4587001__46__1 [MCH4587001.1] or G_MCH4589934__46__1 [MCH4589934.1] or G_MCH4584923__46__1 [MCH4584923.1]
   MetaNetX MNXR143207

5. Murein D,D-carboxypeptidase (murein5p5p) (periplasm), EC 3.4.16.4
   Two linked disacharide pentapeptide murein units (uncrosslinked, middle of chain) + H2O => Two linked disacharide pentapeptide and tetrapeptide murein units (uncrosslinked, middle of chain) + D-Alanine  (periplasm)
   Genes: G_MCH4588359__46__1 [MCH4588359.1] or G_MCH4587001__46__1 [MCH4587001.1] or G_MCH4587001__46__1 [MCH4587001.1] or G_MCH4589934__46__1 [MCH4589934.1] or G_MCH4584923__46__1 [MCH4584923.1]
   MetaNetX MNXR101431

6. Murein D,D-carboxypeptidase (murein5p4p) (periplasm), EC 3.4.16.4
   H2O + Two linked disacharide pentapeptide and tetrapeptide murein units (uncrosslinked, middle of chain) => Two linked disacharide tetrapeptide murein units (uncrosslinked, middle of chain) + D-Alanine  (periplasm)
   Genes: G_MCH4588359__46__1 [MCH4588359.1] or G_MCH4587001__46__1 [MCH4587001.1] or G_MCH4587001__46__1 [MCH4587001.1] or G_MCH4589934__46__1 [MCH4589934.1] or G_MCH4584923__46__1 [MCH4584923.1]
   MetaNetX MNXR143208

7. Murein L,D-carboxypeptidase (murein4p4p) (periplasm), EC 3.4.17.13
   H2O + Two linked disacharide tetrapeptide murein units (uncrosslinked, middle of chain) => D-Alanine + Two linked disacharide tetrapeptide and tripeptide murein units (uncrosslinked, middle of chain)  (periplasm)
   Genes: G_MCH4586250__46__1 [MCH4586250.1] or G_MCH4587367__46__1 [MCH4587367.1]
   MetaNetX MNXR143238

8. Murein L,D-carboxypeptidase (murein4p3p) (periplasm), EC 3.4.17.13
   H2O + Two linked disacharide tetrapeptide and tripeptide murein units (uncrosslinked, middle of chain) => Two linked disacharide tripeptide murein units (uncrosslinked, middle of chain) + D-Alanine  (periplasm)
   Genes: G_MCH4586250__46__1 [MCH4586250.1] or G_MCH4587367__46__1 [MCH4587367.1]
   MetaNetX MNXR143240

9. Murein L,D-carboxypeptidase (murein5p5p) (periplasm), EC 3.4.17.13
   Two linked disacharide pentapeptide murein units (uncrosslinked, middle of chain) + H2O => D-Alanyl-D-alanine + Two linked disacharide pentapeptide and tripeptide murein units (uncrosslinked, middle of chain)  (periplasm)
   Genes: G_MCH4586250__46__1 [MCH4586250.1] or G_MCH4587367__46__1 [MCH4587367.1]
   MetaNetX MNXR143239

10. Murein D,D-carboxypeptidase (murein5p3p) (periplasm), EC 3.4.16.4
   H2O + Two linked disacharide pentapeptide and tripeptide murein units (uncrosslinked, middle of chain) => D-Alanine + Two linked disacharide tetrapeptide and tripeptide murein units (uncrosslinked, middle of chain)  (periplasm)
   Genes: G_MCH4588359__46__1 [MCH4588359.1] or G_MCH4587001__46__1 [MCH4587001.1] or G_MCH4587001__46__1 [MCH4587001.1] or G_MCH4589934__46__1 [MCH4589934.1] or G_MCH4584923__46__1 [MCH4584923.1]
   MetaNetX MNXR143209

11. Murein crosslinking transpeptidase 1A:(A2pm->D-ala) (periplasm)
   Two linked disacharide pentapeptide murein units (uncrosslinked, middle of chain) => Two disacharide linked murein units, pentapeptide crosslinked tetrapeptide (A2pm->D-ala) (middle of chain) + D-Alanine  (periplasm)
   Genes: (G_MCH4589934__46__1 [MCH4589934.1] and G_MCH4588938__46__1 [MCH4588938.1] and G_MCH4589715__46__1 [MCH4589715.1]) or (G_MCH4589934__46__1 [MCH4589934.1] and G_MCH4588938__46__1 [MCH4588938.1] and G_MCH4587111__46__1 [MCH4587111.1])
   MetaNetX MNXR101426

12. Murein D,D-carboxypeptidase (murein5px4p) (periplasm), EC 3.4.16.4
   H2O + Two disacharide linked murein units, pentapeptide crosslinked tetrapeptide (A2pm->D-ala) (middle of chain) => Two disacharide linked murein units, tetrapeptide corsslinked tetrapeptide (A2pm->D-ala) (middle of chain) + D-Alanine  (periplasm)
   Genes: G_MCH4588359__46__1 [MCH4588359.1] or G_MCH4584923__46__1 [MCH4584923.1] or G_MCH4587001__46__1 [MCH4587001.1] or G_MCH4588359__46__1 [MCH4588359.1] or G_MCH4584923__46__1 [MCH4584923.1] or G_MCH4588359__46__1 [MCH4588359.1] or G_MCH4584923__46__1 [MCH4584923.1]
   MetaNetX MNXR143206

13. Murein L,D-carboxypeptidase (murein5px4p) (periplasm), EC 3.4.17.13
   H2O + Two disacharide linked murein units, pentapeptide crosslinked tetrapeptide (A2pm->D-ala) (middle of chain) => Two disacharide linked murein units, tripeptide crosslinked tetrapeptide (A2pm->D-ala) (middle of chain) + D-Alanyl-D-alanine  (periplasm)
   Genes: G_MCH4586250__46__1 [MCH4586250.1] or G_MCH4587367__46__1 [MCH4587367.1]
   MetaNetX MNXR143237

14. Murein L,D-carboxypeptidase (murein5px3p) (periplasm), EC 3.4.17.13
   H2O + Two disacharide linked murein units, pentapeptide corsslinked tripeptide (A2pm->A2pm) (middle of chain) => D-Alanyl-D-alanine + Two disacharide linked murein units, tripeptide crosslinked tripeptide (A2pm->A2pm) (middle of chain)  (periplasm)
   Genes: G_MCH4586250__46__1 [MCH4586250.1] or G_MCH4587367__46__1 [MCH4587367.1]
   MetaNetX MNXR143241